One subsystem of SRR9274680.asm1 (Gibbons-Lab/2021_microbiome_course_data), a genome-scale metabolic model of an organism or community that the file does not name: 4 reactions and 2 genes.
The model file names no subsystems; reactions are grouped by the subsystem or pathway that their identifiers have in BiGG, VMH, KEGG or MetaCyc, so a group may be only a fragment of its pathway.

1. Chloramphenicol extrusion via ABC system
   ATP [cytosol] + Chloramphenicol [cytosol] + H2O [cytosol] => ADP [cytosol] + Chloramphenicol [extracellular space] + H+ [cytosol] + Phosphate [cytosol]
   Genes: k141_85_41

2. Formaldehyde extrusion  pp
   Formaldehyde [cytosol] + H+ [periplasm] => Formaldehyde [periplasm] + H+ [cytosol]
   Genes: k141_46_63

3. Indole 3 acetic acid export  periplasm
   H+ [periplasm] + Indole 3 acetate [cytosol] => H+ [cytosol] + Indole 3 acetate [periplasm]

4. Phenylethanol extrusiont via ABC system
   ATP [cytosol] + H2O [cytosol] + Phenylethyl alcohol [cytosol] => ADP [cytosol] + H+ [cytosol] + Phenylethyl alcohol [extracellular space] + Phosphate [cytosol]
   Genes: k141_85_41

Genes: k141_85_41, k141_46_63

Subsystem: Transport, solvent extrusion